137591.34 (emmamglass/ProbioticsAndWomensHealth): Fructose and mannose metabolism
Organism: Weissella cibaria
9 reactions and 13 genes.
The model file names no subsystems; reactions are grouped by the subsystem or pathway that their identifiers have in BiGG, VMH, KEGG or MetaCyc, so a group may be only a fragment of its pathway.
Identifiers like dat:HRM2_08670 are KEGG genes, often of other species, which seem to stand in for this genome's matching genes.

reaction | equation | compartment | EC | gene rule | PMID
rxn06224_c: Protein-N(pai)-phosphohistidine:sugar N(pai)-phosphotransferase | D-Mannitol + Protein N-pros-phosphohistidine ⇌ 1-O-phosphonato-D-mannitol + Protein histidine | cytosol | 2.7.1.69 | dat:HRM2_08670 | -
rxn15351_c: Protein-N(pai)-phosphohistidine:sugar N(pai)-phosphotransferase | beta-D-Mannose + Protein N-pros-phosphohistidine ⇌ D-mannose-6-phosphate + Protein histidine | cytosol | 2.7.1.69 | wcb:AO080_10305 or wcb:AO080_10295 or wcb:AO080_10300 | -
rxn32684_c: D-mannose-6-phosphate aldose-ketose-isomerase | D-mannose-6-phosphate ⇌ 6-O-phosphonato-beta-D-fructofuranose | cytosol | 5.3.1.8 | wcb:AO080_03345 or wko:WKK_03240 | -
rxn32658_c: ATP:D-fructose 6-phosphotransferase | ATP + D-Fructose ⇌ ADP + H+ + 6-O-phosphonato-beta-D-fructofuranose | cytosol | 2.7.1.1, 2.7.1.4 | wcb:AO080_07335 or wcb:AO080_02895 | -
rxn06348_c: Protein-N(pai)-phosphohistidine:sugar N(pai)-phosphotransferase | D-Fructose + Protein N-pros-phosphohistidine ⇌ D-fructose-1-phosphate + Protein histidine | cytosol | 2.7.1.69 | wcb:AO080_08380 | -
rxn30019_c: Fructose-1-Phosphate Kinase | D-fructose-1-phosphate + ATP ⇌ D-fructose-1,6-bisphosphate + ADP + H+ | cytosol | 2.7.1.56 | wcb:AO080_08375 | -
rxn33633_c: Mannose-1-Phosphate Guanylyltransferase | D-Mannose1-phosphate + GTP → PPi + GDP-mannose | cytosol | 2.7.7.13 | ful:C4N20_04100 | -
rxn15088_c: beta-D-Fructan fructohydrolase | Levan + H2O ⇌ D-Fructose | cytosol | 3.2.1.80 | marf:CJ739_2575 | -
rxn32387_c: alpha-D-Glucose aldose-ketose-isomerase | ALPHA-D-GLUCOSE ⇌ D-Fructose | cytosol | 5.3.1.5 | wcb:AO080_01670 | -